Tyrosine, Tryptophan, and Phenylalanine Metabolism in Escherichia coli str. K-12 substr. MG1655
Subsystem of E. coli iAF1260 (cslavenc/allofbiologyateth), a genome-scale metabolic model of Escherichia coli str. K-12 substr. MG1655. It holds 22 reactions and 24 genes.

1. _3-deoxy-D-arabino-heptulosonate 7-phosphate synthetase (DDPA), EC 4.1.2.15
   D-Erythrose 4-phosphate + H2O + Phosphoenolpyruvate -> 2-Dehydro-3-deoxy-D-arabino-heptonate 7-phosphate + Phosphate  (cytosol)
   Genes: (aroF [b2601]) or (aroH [b1704]) or (aroG [b0754])

2. _3-dehydroquinate synthase (DHQS), EC 4.2.3.4
   2-Dehydro-3-deoxy-D-arabino-heptonate 7-phosphate -> 3-Dehydroquinate + Phosphate  (cytosol)
   Genes: aroB [b3389]

3. _3-dehydroquinate dehydratase, irreversible (DHQTi), EC 4.2.1.10
   3-Dehydroquinate -> 3-Dehydroshikimate + H2O  (cytosol)
   Genes: aroD [b1693]

4. shikimate dehydrogenase (SHK3Dr), EC 1.1.1.25
   3-Dehydroshikimate + H+ + Nicotinamide adenine dinucleotide phosphate - reduced <-> Nicotinamide adenine dinucleotide phosphate + Shikimate  (cytosol)
   Genes: (ydiB [b1692]) or (aroE [b3281])

5. shikimate kinase (SHKK), EC 2.7.1.71
   ATP + Shikimate -> ADP + H+ + Shikimate 5-phosphate  (cytosol)
   Genes: (aroK [b3390]) or (aroL [b0388])

6. _3-phosphoshikimate 1-carboxyvinyltransferase (PSCVT), EC 2.5.1.19
   Phosphoenolpyruvate + Shikimate 5-phosphate <-> 5-O-(1-Carboxyvinyl)-3-phosphoshikimate + Phosphate  (cytosol)
   Genes: aroA [b0908]

7. chorismate synthase (CHORS), EC 4.2.3.5
   5-O-(1-Carboxyvinyl)-3-phosphoshikimate -> chorismate + Phosphate  (cytosol)
   Genes: aroC [b2329]

8. anthranilate synthase (ANS), EC 4.1.3.27
   chorismate + L-Glutamine -> Anthranilate + L-Glutamate + H+ + Pyruvate  (cytosol)
   Genes: (trpE [b1264]) and (trpD [b1263])

9. acetyl-CoA:anthranilate acetyltransferase (ACANTHAT), EC 2.3.1.118
   Acetyl-CoA + Anthranilate -> N-Acetylanthranilate + Coenzyme A  (cytosol)
   Genes: nhoA [b1463]

10. anthranilate phosphoribosyltransferase (ANPRT), EC 2.4.2.18
   Anthranilate + 5-Phospho-alpha-D-ribose 1-diphosphate -> Diphosphate + N-(5-Phospho-D-ribosyl)anthranilate  (cytosol)
   Genes: trpD [b1263]

11. phosphoribosylanthranilate isomerase (irreversible) (PRAIi), EC 5.3.1.24
   N-(5-Phospho-D-ribosyl)anthranilate -> 1-(2-Carboxyphenylamino)-1-deoxy-D-ribulose 5-phosphate  (cytosol)
   Genes: trpC [b1262]

12. indole-3-glycerol-phosphate synthase (IGPS), EC 4.1.1.48
   1-(2-Carboxyphenylamino)-1-deoxy-D-ribulose 5-phosphate + H+ -> C'-(3-Indolyl)-glycerol 3-phosphate + CO2 + H2O  (cytosol)
   Genes: trpC [b1262]

13. tryptophan synthase (indoleglycerol phosphate) (TRPS1), EC 4.2.1.20
   C'-(3-Indolyl)-glycerol 3-phosphate + L-Serine -> Glyceraldehyde 3-phosphate + H2O + L-Tryptophan  (cytosol)
   Genes: trpA [b1260] and trpB [b1261]

14. Tryptophanase (L-tryptophan) (TRPAS2), EC 4.1.99.1
   H2O + L-Tryptophan <-> Indole + Ammonium + Pyruvate  (cytosol)
   Genes: tnaA [b3708]

15. tryptophan synthase (indole) (TRPS2), EC 4.2.1.20
   Indole + L-Serine -> H2O + L-Tryptophan  (cytosol)
   Genes: trpA [b1260] and trpB [b1261]

16. tryptophan synthase (indoleglycerol phosphate) (TRPS3), EC 4.2.1.20
   C'-(3-Indolyl)-glycerol 3-phosphate -> Glyceraldehyde 3-phosphate + Indole  (cytosol)
   Genes: trpA [b1260] and trpB [b1261]

17. phenylalanine transaminase (PHETA1), EC 2.6.1.58
   2-Oxoglutarate + L-Phenylalanine <-> L-Glutamate + Phenylpyruvate  (cytosol)
   Genes: (ilvE [b3770]) or (tyrB [b4054]) or (aspC [b0928])

18. tyrosine transaminase (TYRTA), EC 2.6.1.5
   2-Oxoglutarate + L-Tyrosine <-> 3-(4-Hydroxyphenyl)pyruvate + L-Glutamate  (cytosol)
   Genes: (tyrB [b4054]) or (aspC [b0928])

19. chorismate mutase (CHORM), EC 5.4.99.5
   chorismate -> Prephenate  (cytosol)
   Genes: (pheA [b2599]) or (tyrA [b2600])

20. prephenate dehydrogenase (PPND), EC 1.3.1.12
   Nicotinamide adenine dinucleotide + Prephenate -> 3-(4-Hydroxyphenyl)pyruvate + CO2 + Nicotinamide adenine dinucleotide - reduced  (cytosol)
   Genes: tyrA [b2600]

21. prephenate dehydratase (PPNDH), EC 4.2.1.51
   H+ + Prephenate -> CO2 + H2O + Phenylpyruvate  (cytosol)
   Genes: pheA [b2599]

22. phospho-L-tyrosine phosphatase (periplasmic) (TYRPpp)
   H2O + Phosphotyrosine -> Phosphate + L-Tyrosine  (periplasm)
   Genes: aphA [b4055]

Genes: nhoA, trpD, trpE, pheA, tyrA, aroC, aroF, aroH, aroG, aroB, aroD, trpC, ilvE, tyrB, aspC, aroA, ydiB, aroE, aroK, aroL, tnaA, trpA, trpB, aphA